One subsystem of universe_grampos (cdanielmachado/carveme), a genome-scale metabolic model of an organism or community that the file does not name: 6 reactions.
The model file names no subsystems; reactions are grouped by the subsystem or pathway that their identifiers have in BiGG, VMH, KEGG or MetaCyc, so a group may be only a fragment of its pathway.

- 5,6-dihydrouracil + H2O → N-Carbamoyl-beta-alanine + H+ in the cytosol. Dihydropyrimidinase (5,6-dihydrouracil) (EC 3.5.2.2), no gene assigned.
- N-Carbamoyl-beta-alanine + H2O + 2 H+ → Beta-Alanine + CO2 + Ammonium in the cytosol. B-ureidopropionase (EC 3.5.1.6), no gene assigned.
- 5,6-Dihydrothymine + H2O → 3-Ureidoisobutyrate + H+ in the cytosol. Dihydropyrimidinase (dihydrothymine) (EC 3.5.2.2), no gene assigned.
- 3-Ureidoisobutyrate + H2O + 2 H+ → D-3-Amino-isobutanoate + CO2 + Ammonium in the cytosol. Beta-ureidopropionase (D-3-amino-isobutanoate forming), no gene assigned.
- 5,6-dihydrouracil + NADP+ ⇌ H+ + NADPH + Uracil in the cytosol. Dihydrouracil dehydrogenase (NADP) (EC 1.3.1.2), no gene assigned.
- 5,6-Dihydrothymine + NADP+ ⇌ H+ + NADPH + Thymine in the cytosol. Dihydrothymin dehydrogenase (NADP) (EC 1.3.1.2), no gene assigned.

Subsystem: Pyrimidine catabolism